# Nitrogen cycle - Aequorivita marisscotiae
KEGG pathway aequ01310
Organism: Aequorivita marisscotiae (Prokaryotes > Bacteria > Bacteroidota > Aequorivita)
Derived from the reference map by orthology, which does not show that the pathway is active here.
Only part of this genome's gene assignments is listed here.
Class: Pathway map

## Denitrification, nitrate => nitrogen (module M00529, partly present)
1) Nitrate => Nitrite. Reaction R00798.
2) Nitrite => Nitric oxide. Nitric oxide + H2O + Ferricytochrome c <=> Nitrite + Ferrocytochrome c + H+ (R00783, EC 1.7.2.1). Catalysed by nitrite reductase (NO-forming): nirK (QCQ61_10595). Alternatively: Nitric oxide + H2O + Oxidized azurin <=> Nitrite + Reduced azurin + H+ (R00785, EC 1.7.2.1). Catalysed by nitrite reductase (NO-forming): nirK.
3) Nitric oxide => Nitrous oxide. Reaction R00294.
4) Nitrous oxide => Nitrogen. Nitrogen + 2 Ferricytochrome c + H2O <=> Nitrous oxide + 2 Ferrocytochrome c + 2 H+ (R02804, EC 1.7.2.4). Catalysed by nitrous-oxide reductase: nosZ (QCQ61_10370).
